Ascorbate and aldarate metabolism in Pseudomonas aeruginosa
Subsystem of Pseudomonas_aeruginosa_W45909_SEED_model (liaochen1988/Source_code_for_Pseudomonas_Metabolomics_Paper), a genome-scale metabolic model of Pseudomonas aeruginosa. It holds 3 reactions and 4 genes.
The model file names no subsystems; reactions are grouped by the subsystem or pathway that their identifiers have in BiGG, VMH, KEGG or MetaCyc, so a group may be only a fragment of its pathway.

reaction | equation | compartment | EC | gene rule | PMID
rxn03887_c0: galactarate hydro lyase 5 dehydro 4 deoxy D glucarate forming | D-Mucic acid => H2O + 5-Dehydro-4-deoxy-D-glucarate | cytosol_0 | 4.2.1.42 | fig|287.6636.peg.6015 | -
rxn07493_c0: rxn07493 | Phosphate + H+ + GDP-L-galactose <=> GDP + L-Galactose 1-phosphate | cytosol_0 | 2.7.7.-, 2.7.7.69 | fig|287.6636.peg.621 | -
rxn01633_c0: 2-Dehydro-3-deoxy-L-arabinonate hydro-lyase | 2-Dehydro-3-deoxy-L-pentonate => H2O + 2,5-Dioxopentanoate | cytosol_0 | 4.2.1.141, 4.2.1.43 | fig|287.6636.peg.6323 or fig|287.6636.peg.6322 | -